Transport in Pseudomonas putida KT2440
Subsystem of m9-EX_ser__L_e:14.88Context_Model (extrevaro/e-merlin), a genome-scale metabolic model of Pseudomonas putida KT2440. It holds 6 reactions and 15 genes.
The model file names no subsystems; reactions are grouped by the subsystem or pathway that their identifiers have in BiGG, VMH, KEGG or MetaCyc, so a group may be only a fragment of its pathway.

reaction | equation | compartment | EC | gene rule | PMID
Cytochrome c peroxidase | 2 Ferrocytochrome c C42H53FeN8O6S2 [cytosol] + Hydrogen peroxide [periplasm] -> 2 Ferricytochrome c C42H52FeN8O6S2 [cytosol] + 2 H2O [periplasm] | several | - | PP_2943 | -
Glycine transport via ABC system | ATP C10H12N5O13P3 [cytosol] + Glycine [periplasm] + H2O [cytosol] -> ADP C10H12N5O10P2 [cytosol] + Glycine [cytosol] + H+ [cytosol] + Phosphate [cytosol] | several | - | PP_1297 and PP_1298 and PP_1299 and PP_1300 | -
Taurine transport via ABC system | ATP C10H12N5O13P3 [cytosol] + H2O [cytosol] + Taurine C2H7NO3S [extracellular space] -> ADP C10H12N5O10P2 [cytosol] + H+ [cytosol] + Phosphate [cytosol] + Taurine C2H7NO3S [cytosol] | several | 3.6.3.36 | PP_0209 or PP_0232 | -
Putrescine transport via ABC system | ATP C10H12N5O13P3 [cytosol] + H2O [cytosol] + Putrescine [extracellular space] -> ADP C10H12N5O10P2 [cytosol] + H+ [cytosol] + Phosphate [cytosol] + Putrescine [cytosol] | several | 3.6.3.31 | PP_0411 or PP_1484 or PP_1722 or PP_3817 or PP_5179 | -
Molybdate transport via ABC system | ATP C10H12N5O13P3 [cytosol] + H2O [cytosol] + Molybdate [extracellular space] -> ADP C10H12N5O10P2 [cytosol] + H+ [cytosol] + Molybdate [cytosol] + Phosphate [cytosol] | several | 3.6.3.29 | PP_3830 | -
Sulfate transport via ABC system | ATP C10H12N5O13P3 [cytosol] + H2O [cytosol] + Sulfate [extracellular space] -> ADP C10H12N5O10P2 [cytosol] + H+ [cytosol] + Phosphate [cytosol] + Sulfate [cytosol] | several | 3.6.3.25 | PP_5137 or PP_5168 | -